iYL1228 strain model KP12796: Arginine and Proline Metabolism
Organism: Klebsiella pneumoniae strain KP12796
33 reactions and 39 genes.

1. Acetylornithine deacetylase (ACODA), EC 3.5.1.14, 3.5.1.16
   N2-Acetyl-L-ornithine + H2O → Acetate + Ornithine  (cytosol)
   Genes: argE

2. Ornithine carbamoyltransferase (OCBT), EC 2.1.3.3
   Carbamoyl phosphate + Ornithine ⇌ L-Citrulline + H+ + Phosphate  (cytosol)
   Genes: argI

3. Argininosuccinate synthase (ARGSS), EC 6.3.4.5
   L-Aspartate + ATP C10H12N5O13P3 + L-Citrulline → AMP C10H12N5O7P + N(omega)-(L-Arginino)succinate + H+ + Diphosphate  (cytosol)
   Genes: argG or argH

4. Argininosuccinate lyase (ARGSL), EC 4.3.2.1
   N(omega)-(L-Arginino)succinate ⇌ L-Arginine + Fumarate  (cytosol)
   Genes: argG or argH

5. Arginine succinyltransferase (AST), EC 2.3.1.109
   L-Arginine + Succinyl-CoA → Coenzyme A + H+ + N2-Succinyl-L-arginine  (cytosol)
   Genes: astA or KPN_01494

6. Succinylarginine dihydrolase (SADH), EC 3.5.3.23
   2 H2O + 2 H+ + N2-Succinyl-L-arginine → CO2 + 2 Ammonium + N2-Succinyl-L-ornithine  (cytosol)
   Genes: KPN_01496 or astB

7. Succinylornithine transaminase (SOTA), EC 2.6.1.81
   2-Oxoglutarate + N2-Succinyl-L-ornithine → L-Glutamate + N2-Succinyl-L-glutamate 5-semialdehyde  (cytosol)
   Genes: argD or KPN_01493 or argD

8. N-acetylglutamate synthase (ACGS), EC 2.3.1.1
   Acetyl-CoA + L-Glutamate → N-Acetyl-L-glutamate + Coenzyme A + H+  (cytosol)
   Genes: argA

9. Acetylglutamate kinase (ACGK), EC 2.7.2.8
   N-Acetyl-L-glutamate + ATP C10H12N5O13P3 → N-Acetyl-L-glutamyl 5-phosphate + ADP C10H12N5O10P2  (cytosol)
   Genes: argB

10. N-acetyl-g-glutamyl-phosphate reductase (AGPR), EC 1.2.1.38
   N-Acetyl-L-glutamate 5-semialdehyde + Nicotinamide adenine dinucleotide phosphate + Phosphate ⇌ N-Acetyl-L-glutamyl 5-phosphate + H+ + Nicotinamide adenine dinucleotide phosphate - reduced  (cytosol)
   Genes: argC

11. Acetylornithine transaminase (ACOTA), EC 2.6.1.11
   N2-Acetyl-L-ornithine + 2-Oxoglutarate ⇌ N-Acetyl-L-glutamate 5-semialdehyde + L-Glutamate  (cytosol)
   Genes: argD or KPN_01493 or argD

12. N-acetylornithine deacetylase (NACODA)
   N-Acetyl-L-glutamate 5-semialdehyde + H2O → Acetate + L-Glutamate 5-semialdehyde  (cytosol)
   Genes: argE

13. L-glutamate 5-semialdehyde dehydratase (spontaneous) (G5SADs)
   L-Glutamate 5-semialdehyde → 1-Pyrroline-5-carboxylate + H2O + H+  (cytosol)
   Genes: KPN_SPONT

14. 1-pyrroline-5-carboxylate dehydrogenase (P5CD), EC 1.2.1.88, 1.5.1.12
   1-Pyrroline-5-carboxylate + 2 H2O + Nicotinamide adenine dinucleotide → L-Glutamate + H+ + Nicotinamide adenine dinucleotide - reduced  (cytosol)
   Genes: putA

15. Glutamate 5-kinase (GLU5K), EC 2.7.2.11
   ATP C10H12N5O13P3 + L-Glutamate → ADP C10H12N5O10P2 + L-Glutamate 5-phosphate  (cytosol)
   Genes: proB

16. Glutamate-5-semialdehyde dehydrogenase (G5SD), EC 1.2.1.41
   L-Glutamate 5-phosphate + H+ + Nicotinamide adenine dinucleotide phosphate - reduced → L-Glutamate 5-semialdehyde + Nicotinamide adenine dinucleotide phosphate + Phosphate  (cytosol)
   Genes: proA

17. Pyrroline-5-carboxylate reductase (P5CR), EC 1.5.1.2
   1-Pyrroline-5-carboxylate + 2 H+ + Nicotinamide adenine dinucleotide phosphate - reduced → Nicotinamide adenine dinucleotide phosphate + L-Proline  (cytosol)
   Genes: proC

18. Proline dehydrogenase (PROD2), EC 1.5.-.-, 1.5.99.8
   Flavin adenine dinucleotide oxidized + L-Proline → 1-Pyrroline-5-carboxylate + Flavin adenine dinucleotide reduced + H+  (cytosol)
   Genes: putA

19. Ornithine Decarboxylase (ORNDC), EC 4.1.1.17
   H+ + Ornithine → CO2 + Putrescine  (cytosol)
   Genes: speC

20. Putrescine Transaminase (PTRCTA), EC 2.6.1.29, 2.6.1.82
   2-Oxoglutarate + Putrescine → 4-Aminobutanal + L-Glutamate  (cytosol)
   Genes: ygjG

21. Aminobutyraldehyde dehydrogenase (ABUTD), EC 1.2.1.-, 1.2.1.19, 1.2.1.3
   4-Aminobutanal + H2O + Nicotinamide adenine dinucleotide → 4-Aminobutanoate + 2 H+ + Nicotinamide adenine dinucleotide - reduced  (cytosol)
   Genes: ydcW

22. 4-aminobutyrate transaminase (ABTA), EC 2.6.1.19
   4-Aminobutanoate + 2-Oxoglutarate → L-Glutamate + Succinic semialdehyde  (cytosol)
   Genes: gabT or KPN_03825

23. Succinate-semialdehyde dehydrogenase (NADP) (SSALy), EC 1.2.1.16, 1.2.1.79
   H2O + Nicotinamide adenine dinucleotide phosphate + Succinic semialdehyde → 2 H+ + Nicotinamide adenine dinucleotide phosphate - reduced + Succinate  (cytosol)
   Genes: gabD or KPN_04772

24. Spermidine synthase (SPMS), EC 2.5.1.16
   S-Adenosylmethioninamine + Putrescine → 5-Methylthioadenosine + H+ + Spermidine  (cytosol)
   Genes: speE

25. Methylthioadenosine nucleosidase (MTAN), EC 3.2.2.16, 3.2.2.9
   5-Methylthioadenosine + H2O → 5-Methylthio-D-ribose + Adenine  (cytosol)
   Genes: pfs

26. Glutathionylspermidine synthetase (GSPMDS), EC 6.3.1.8, 6.3.1.9
   ATP C10H12N5O13P3 + Reduced glutathione + Spermidine → ADP C10H12N5O10P2 + Glutathionylspermidine + H+ + Phosphate  (cytosol)
   Genes: gss

27. Glutathionylspermidine amidase (GSPMDA), EC 3.5.1.-, 3.5.1.78
   Glutathionylspermidine + H2O → Reduced glutathione + Spermidine  (cytosol)
   Genes: gss

28. Adenosylmethionine decarboxylase (ADMDC), EC 4.1.1.50
   S-Adenosyl-L-methionine + H+ → S-Adenosylmethioninamine + CO2  (cytosol)
   Genes: speD

29. Agmatinase (AGMT), EC 3.5.3.11
   Agmatine + H2O → Putrescine + Urea CH4N2O  (cytosol)
   Genes: speB

30. Aminopeptidase (pro-gly) (AMPTASEPG)
   H2O + L-Prolinylglycine → Glycine + L-Proline  (cytosol)
   Genes: pepN or pepB or pepD or pepA

31. Arginine decarboxylase (ARGDCpp), EC 4.1.1.19
   L-Arginine + H+ → Agmatine + CO2  (periplasm)
   Genes: speA

32. Carbamoyl-phosphate synthase (glutamine-hydrolysing) (CBPS), EC 6.3.5.5
   2 ATP C10H12N5O13P3 + L-Glutamine + H2O + Bicarbonate → 2 ADP C10H12N5O10P2 + Carbamoyl phosphate + L-Glutamate + 2 H+ + Phosphate  (cytosol)
   Genes: carA or carB

33. Succinylglutamate desuccinylase (SGDS), EC 3.5.1.96
   H2O + N2-Succinyl-L-glutamate → L-Glutamate + Succinate  (cytosol)
   Genes: astE or KPN_01497